One subsystem of Escherichia_31 (cgj-tang/MAMBO_MCMC_run), a genome-scale metabolic model of Escherichia coli 042: 13 reactions and 14 genes.
The model file names no subsystems; reactions are grouped by the subsystem or pathway that their identifiers have in BiGG, VMH, KEGG or MetaCyc, so a group may be only a fragment of its pathway.

1. maltose glucohydrolase, EC 3.2.1.20
   H2O + Maltose => 2 D-Glucose  (cytosol_0)
   Genes: fig|216592.3.peg.460

2. Amylomaltase (maltotetraose), EC 2.4.1.25, 2.4.1.8, 3.2.1.20
   Maltose + Maltotetraose <=> D-Glucose + Maltopentaose  (cytosol_0)
   Genes: fig|216592.3.peg.3822

3. Amylomaltase (maltopentaose), EC 2.4.1.25, 2.4.1.8, 3.2.1.20
   Maltose + Maltopentaose <=> D-Glucose + Maltohexaose  (cytosol_0)
   Genes: fig|216592.3.peg.3822

4. alpha,alpha-Trehalose-6-phosphate phosphoglucohydrolase, EC 3.2.1.122, 3.2.1.93
   H2O + Trehalose 6-phosphate <=> D-Glucose + D-glucose-6-phosphate  (cytosol_0)
   Genes: fig|216592.3.peg.4902

5. Amylomaltase (maltotriose), EC 2.4.1.25, 2.4.1.8, 3.2.1.20
   Maltose + Amylotriose <=> D-Glucose + Maltotetraose  (cytosol_0)
   Genes: fig|216592.3.peg.3822

6. alpha,alpha-Trehalose glucohydrolase, EC 3.2.1.28
   H2O + TRHL <=> 2 D-Glucose  (cytosol_0)
   Genes: ((fig|216592.3.peg.3963) or (fig|216592.3.peg.1299)) or (fig|216592.3.peg.3963) or (fig|216592.3.peg.1856)

7. Maltose alpha-D-glucosylmutase, EC 5.4.99.16
   Maltose <=> TRHL  (cytosol_0)
   Genes: fig|216592.3.peg.3259

8. ATP alpha D glucose 1 phosphate adenylyltransferase, EC 2.7.7.27
   ATP + Glucose-1-phosphate <=> PPi + ADPglucose  (cytosol_0)
   Genes: (fig|216592.3.peg.3841) and unknown gene

9. cellobiose glucohydrolase, EC 3.2.1.21
   H2O + CELB => 2 beta-D-Glucose  (cytosol_0)
   Genes: fig|216592.3.peg.2469

10. Trehalose-6-phosphate phosphohydrolase, EC 3.1.3.12
   H2O + Trehalose 6-phosphate => Phosphate + TRHL  (cytosol_0)
   Genes: fig|216592.3.peg.2144

11. 3 phospho D glyceroyl phosphate alpha D glucose 1 phosphate 6 phosphotransferase, EC 2.7.1.106
   H+ + Glucose-1-phosphate + 1,3-Bisphospho-D-glycerate <=> 3-Phosphoglycerate + alpha-D-glucose-1,6-biphosphate  (cytosol_0)
   Genes: fig|216592.3.peg.4452

12. Maltose-6'-phosphate 6-phosphoglucohydrolase, EC 3.2.1.122
   H2O + maltose-6-phosphate => D-Glucose + D-glucose-6-phosphate  (cytosol_0)
   Genes: fig|216592.3.peg.4188

13. GTP:alpha-D-glucose-1-phosphate guanylyltransferase, EC 2.7.7.34
   GTP + Glucose-1-phosphate <=> PPi + GDP-glucose  (cytosol_0)
   Genes: (fig|216592.3.peg.3366) or (fig|216592.3.peg.1042)

Subsystem: Starch and sucrose metabolism